One subsystem of Path2Models BMID000000141364, a genome-scale metabolic model of Corynebacterium diphtheriae (strain 31A): 80 reactions and 94 genes.
The model assigns no subsystems; reactions are grouped by the KEGG pathway of their KEGG reaction, so a group may be only a fragment of its pathway. Arrows are two-way because the pipeline did not curate directions.

reaction | equation | compartment | EC | gene rule | PMID
ATP:pyruvate 2-O-phosphotransferase | pyruvate + ATP ⇌ H(+) + ADP + phosphoenolpyruvate | intracellular | 2.7.1.40 | CD31A_1569 or CD31A_1786 or MetaCyc_GH9X_1601_MONOMER | -
GTP:pyruvate 2-O-phosphotransferase | H(+) + pyruvate + GTP ⇌ H(+) + GDP(2-) + phosphoenolpyruvate | intracellular | 2.7.1.40 | CD31A_1569 or CD31A_1786 | -
2'-Deoxyguanosine 5'-diphosphate:oxidized-thioredoxin 2'-oxidoreductase | thioredoxin + GDP(2-) ⇌ thioredoxin disulfide + H2O + dGDP | intracellular | 1.17.4.1 | CD31A_1863 or CD31A_1866 or CD31A_1920 or MetaCyc_GH9X_1903_MONOMER or MetaCyc_GH9X_1906_MONOMER or MetaCyc_GH9X_1969_MONOMER | -
ATP:dGMP phosphotransferase | dGDP + ADP ⇌ ATP + dGMP(2-) | intracellular | 2.7.4.12, 2.7.4.8 | CD31A_1338 | -
2'-Deoxyguanosine 5'-triphosphate diphosphohydrolase | H2O + dGTP(3-) ⇌ H(+) + diphosphate(3-) + dGMP(2-) | intracellular | 3.5.4.25, 3.6.1.-, 3.6.1.19, 3.6.1.23, 3.6.1.55, 3.6.1.56 | CD31A_0920 or CD31A_1848 | -
5-phosphoribosylamine:diphosphate phospho-alpha-D-ribosyltransferase (glutamate-amidating) | H2O + L-glutamine zwitterion + 5-phosphoribosyl diphosphate ⇌ diphosphate(3-) + 5-phosphonato-D-ribosylaminium(1-) + L-glutamate | intracellular | 2.4.2.14 | CD31A_1915 or MetaCyc_GH9X_1964_MONOMER | -
Xanthosine-5'-phosphate:L-glutamine amido-ligase (AMP-forming) | H2O + 5'-xanthylate(2-) + ATP + L-glutamine zwitterion ⇌ 2 H(+) + diphosphate(3-) + GMP(3-) + AMP + L-glutamate | intracellular | 6.3.4.1, 6.3.5.2 | CD31A_0595 or CD31A_1296 or MetaCyc_GH9X_613_MONOMER or MetaCyc_GH9X_1327_MONOMER | -
5'-Phosphoribosylformylglycinamide:L-glutamine amido-ligase (ADP-forming) | H2O + ATP + L-glutamine zwitterion + N(2)-formyl-N(1)-(5-phospho-D-ribosyl)glycinamide(2-) ⇌ H(+) + 2-(Formamido)-N1-(5-prime-phosphoribosyl)acetamidine + ADP + L-glutamate + phosphate | intracellular | 6.3.5.3 | CD31A_2155 or MetaCyc_GH9X_2208_MONOMER | -
2-(Formamido)-N1-(5-phosphoribosyl)acetamidine cyclo-ligase (ADP-forming) | H(+) + ATP + 2-(Formamido)-N1-(5-prime-phosphoribosyl)acetamidine ⇌ H(+) + 5-amino-1-(5-phosphonato-D-ribosyl)imidazol-3-ium + ADP + phosphate | intracellular | 6.3.3.1 | CD31A_1914 or MetaCyc_GH9X_1963_MONOMER | -
5-amino-1-(5-phospho-D-ribosyl)imidazole:carbon-dioxide ligase (ADP-forming) | 2 H(+) + 5-carboxylatoamino-1-(5-O-phosphonato-D-ribosyl)imidazole(3-) + ADP + phosphate ⇌ ATP + 5-amino-1-(5-phosphonato-D-ribosyl)imidazol-3-ium + bicarbonate | intracellular | 6.3.4.18 | CD31A_0667 or MetaCyc_GH9X_683_MONOMER | -
1-(5-phospho-D-ribosyl)-5-amino-4-imidazolecarboxylate carboxy-lyase | 2 H(+) + 5-amino-1-(5-phosphonato-D-ribosyl)imidazole-4-carboxylate ⇌ CO(2) + 5-amino-1-(5-phosphonato-D-ribosyl)imidazol-3-ium | intracellular | 4.1.1.21 | MetaCyc_GH9X_683_MONOMER or MetaCyc_GH9X_684_MONOMER | -
ATP:carbamate phosphotransferase | 2 H(+) + carbamoyl phosphate(2-) + ADP ⇌ CO(2) + NH4(+) + ATP | intracellular | 2.7.2.2 | - | -
Deoxyadenosine aminohydrolase | H(+) + H2O + 2'-deoxyadenosine ⇌ NH4(+) + 2'-deoxyinosine | intracellular | 3.5.4.17, 3.5.4.4 | CD31A_0641 or MetaCyc_GH9X_250_MONOMER | -
Deoxyinosine:orthophosphate ribosyltransferase | hypoxanthine + 2-deoxy-alpha-D-ribose 1-phosphate(2-) ⇌ phosphate + 2'-deoxyinosine | intracellular | 2.4.2.1, 2.4.2.4 | CD31A_0264 | -
Adenosine aminohydrolase | H(+) + H2O + adenosine ⇌ NH4(+) + inosine | intracellular | 3.5.4.4 | CD31A_0641 or MetaCyc_GH9X_250_MONOMER | -
inosine:phosphate alpha-D-ribosyltransferase | hypoxanthine + alpha-D-ribose 1-phosphate(2-) ⇌ inosine + phosphate | intracellular | 2.4.2.1, 2.4.2.15, 2.4.2.44 | CD31A_0264 | -
Inosine ribohydrolase | H2O + inosine ⇌ hypoxanthine + beta-D-ribose | intracellular | 3.2.2.1, 3.2.2.2, 3.2.2.8 | CD31A_1759 | -
Adenosine ribohydrolase | H2O + adenosine ⇌ adenine + beta-D-ribose | intracellular | 3.2.2.1, 3.2.2.7, 3.2.2.8 | CD31A_1759 or CD31A_0264 | -
Guanosine ribohydrolase | H2O + guanosine ⇌ guanine + beta-D-ribose | intracellular | 3.2.2.1, 3.2.2.2, 3.2.2.8 | CD31A_1759 | -
Xanthosine ribohydrolase | H2O + xanthosine ⇌ 9H-xanthine + beta-D-ribose | intracellular | 3.2.2.1 | CD31A_1759 | -
Xanthosine:orthophosphate ribosyltransferase | 9H-xanthine + alpha-D-ribose 1-phosphate(2-) ⇌ xanthosine + phosphate | intracellular | 2.4.2.-, 2.4.2.1 | CD31A_0264 or MetaCyc_GH9X_276_MONOMER or MetaCyc_GH9X_2209_MONOMER | -
Xanthosine 5'-phosphate phosphohydrolase | H2O + 5'-xanthylate(2-) ⇌ xanthosine + phosphate | intracellular | 3.1.3.5 | - | -
XMP:pyrophosphate phosphoribosyltransferase | 9H-xanthine + 5-phosphoribosyl diphosphate ⇌ diphosphate(3-) + 5'-xanthylate(2-) | intracellular | 2.4.2.22, 2.4.2.8 | CD31A_1994 or MetaCyc_GH9X_2098_MONOMER | -
ATP:polynucleotide adenylyltransferase | ATP + A 3'-phosphopolynucleotide ⇌ diphosphate(3-) + A 3'-phosphopolynucleotide | intracellular | 2.7.7.19, 2.7.7.48, 2.7.7.6 | CD31A_0445 or CD31A_0446 or CD31A_0546 or CD31A_1337 | -
polyribonucleotide:phosphate adenylyltransferase | A 3'-phosphopolynucleotide + phosphate ⇌ A 3'-phosphopolynucleotide + ADP | intracellular | 2.7.7.8 | CD31A_1485 | -
polyribonucleotide:phosphate guanylyltransferase | A 3'-phosphopolynucleotide + phosphate ⇌ GDP(2-) + A 3'-phosphopolynucleotide | intracellular | 2.7.7.8 | CD31A_1485 | -
GTP:RNA guanylyltransferase (DNA-directed) | A 3'-phosphopolynucleotide + GTP ⇌ diphosphate(3-) + A 3'-phosphopolynucleotide | intracellular | 2.7.7.48, 2.7.7.6 | CD31A_0445 or CD31A_0446 or CD31A_0546 or CD31A_1337 | -
Deoxyadenosine 5'-triphosphate:DNA deoxynucleotidyltransferase (DNA-directed) | diphosphate(3-) + DNA ⇌ dATP + DNA | intracellular | 2.7.7.7 | CD31A_0002 or CD31A_0252 or CD31A_0258 or CD31A_0336 or CD31A_1085 or CD31A_1119 or CD31A_1156 or CD31A_1588 or CD31A_1596 or CD31A_1772 | -
2'-Deoxyadenosine 5'-triphosphate:oxydized-thioredoxin 2'-oxidoreductase | thioredoxin + ATP ⇌ thioredoxin disulfide + H2O + dATP | intracellular | 1.17.4.2 | CD31A_0466 | -
ATP:dADP phosphotransferase | ATP + dADP ⇌ dATP + ADP | intracellular | 2.7.4.6 | CD31A_1786 or CD31A_1569 or MetaCyc_GH9X_1820_MONOMER | -
dATP:pyruvate 2-O-phosphotransferase | pyruvate + dATP ⇌ H(+) + dADP + phosphoenolpyruvate | intracellular | 2.7.1.40 | CD31A_1569 or CD31A_1786 | -
2'-Deoxyadenosine 5'-diphosphate:oxidized-thioredoxin 2'-oxidoreductase | thioredoxin + ADP ⇌ thioredoxin disulfide + H2O + dADP | intracellular | 1.17.4.1 | CD31A_1863 or CD31A_1866 or CD31A_1920 | -
ATP:dAMP phosphotransferase | dADP + ADP ⇌ ATP + dAMP | intracellular | 2.7.4.11, 2.7.4.3 | CD31A_0538 | -
2'-Deoxyguanosine 5'-triphosphate:oxydized-thioredoxin 2'-oxidoreductase | thioredoxin + GTP ⇌ thioredoxin disulfide + H2O + dGTP(3-) | intracellular | 1.17.4.2 | CD31A_0466 | -
ATP:dGDP phosphotransferase | H(+) + ATP + dGDP ⇌ dGTP(3-) + ADP | intracellular | 2.7.4.6 | CD31A_1786 or CD31A_1569 or MetaCyc_GH9X_1820_MONOMER | -
Deoxyguanosine 5'-triphosphate:DNA deoxynucleotidyltransferase (DNA-directed) | diphosphate(3-) + DNA ⇌ dGTP(3-) + DNA | intracellular | 2.7.7.7 | CD31A_0002 or CD31A_0252 or CD31A_0258 or CD31A_0336 or CD31A_1085 or CD31A_1119 or CD31A_1156 or CD31A_1588 or CD31A_1596 or CD31A_1772 | -
dGTP triphosphohydrolase | H2O + dGTP(3-) ⇌ H(+) + triphosphate(4-) + 2'-deoxyguanosine | intracellular | 3.1.5.1 | CD31A_1709 or MetaCyc_GH9X_1744_MONOMER | -
Deoxyguanosine:orthophosphate ribosyltransferase | guanine + 2-deoxy-alpha-D-ribose 1-phosphate(2-) ⇌ 2'-deoxyguanosine + phosphate | intracellular | 2.4.2.1, 2.4.2.4 | CD31A_0264 | -
dGTP:pyruvate 2-O-phosphotransferase | pyruvate + dGTP(3-) ⇌ H(+) + dGDP + phosphoenolpyruvate | intracellular | 2.7.1.40 | CD31A_1569 or CD31A_1786 | -
AMP:diphosphate phospho-D-ribosyltransferase | adenine + 5-phosphoribosyl diphosphate ⇌ diphosphate(3-) + AMP | intracellular | 2.4.2.7, 2.4.2.8 | CD31A_1374 or MetaCyc_GH9X_1405_MONOMER | -
Xanthosine-5'-phosphate:ammonia ligase (AMP-forming) | 2 H(+) + diphosphate(3-) + GMP(3-) + AMP ⇌ NH4(+) + 5'-xanthylate(2-) + ATP | intracellular | 6.3.4.1, 6.3.5.2 | CD31A_0595 or CD31A_1296 or MetaCyc_GH9X_613_MONOMER | -
Guanine aminohydrolase | H(+) + H2O + guanine ⇌ NH4(+) + 9H-xanthine | intracellular | 3.5.4.3 | - | -
IMP:NAD+ oxidoreductase | H(+) + NADH(2-) + 5'-xanthylate(2-) ⇌ IMP(2-) + H2O + NAD(+) | intracellular | 1.1.1.205 | CD31A_0581 or CD31A_0582 or MetaCyc_GH9X_599_MONOMER or MetaCyc_GH9X_600_MONOMER | -
IMP:L-aspartate ligase (GDP-forming) | H(+) + IMP(2-) + L-aspartate(1-) + GTP ⇌ 2 H(+) + GDP(2-) + N(6)-(1,2-dicarboxylatoethyl)-AMP(4-) + phosphate | intracellular | 6.3.4.4 | CD31A_2052 or MetaCyc_GH9X_2102_MONOMER | -
N6-(1,2-dicarboxyethyl)AMP AMP-lyase (fumarate-forming) | AMP + fumarate(2-) ⇌ N(6)-(1,2-dicarboxylatoethyl)-AMP(4-) | intracellular | 4.3.2.2 | CD31A_1925 or MetaCyc_GH9X_1974_MONOMER | -
ATP:GMP phosphotransferase | H(+) + GMP(3-) + ATP ⇌ GDP(2-) + ADP | intracellular | 2.7.4.8 | CD31A_1338 or MetaCyc_GH9X_1369_MONOMER | -
ATP:GDP phosphotransferase | H(+) + GTP + ADP ⇌ ATP + GDP(2-) | intracellular | 2.7.4.6, 2.7.4.8 | CD31A_1786 or CD31A_1569 or MetaCyc_GH9X_1820_MONOMER | -
guanosine-3',5'-bis(diphosphate) 3'-diphosphohydrolase | H(+) + guanosine 3',5'-bis(diphosphate) + H2O ⇌ diphosphate(3-) + GDP(2-) | intracellular | 3.1.7.2 | MetaCyc_GH9X_1404_MONOMER | -
IMP:diphosphate phospho-D-ribosyltransferase | hypoxanthine + 5-phosphoribosyl diphosphate ⇌ diphosphate(3-) + IMP(2-) | intracellular | 2.4.2.8 | CD31A_1994 or MetaCyc_GH9X_2044_MONOMER | -
Inosine 5'-triphosphate pyrophosphohydrolase | H2O + ITP(3-) ⇌ H(+) + diphosphate(3-) + IMP(2-) | intracellular | 3.6.1.-, 3.6.1.19, 3.6.1.8 | CD31A_0920 or CD31A_1848 | -
IMP 1,2-hydrolase (decyclizing) | IMP(2-) + H2O ⇌ 5-formamido-1-(5-phospho-D-ribosyl)imidazole-4-carboxamide(2-) | intracellular | 2.1.2.3, 3.5.4.10 | CD31A_0850 or MetaCyc_GH9X_871_MONOMER | -
10-Formyltetrahydrofolate:5'-phosphoribosyl-5-amino-4-imidazolecarboxamide formyltransferase | 10-formyltetrahydrofolate(2-) + 5-amino-1-(5-phospho-D-ribosyl)imidazole-4-carboxamide(2-) ⇌ 5-formamido-1-(5-phospho-D-ribosyl)imidazole-4-carboxamide(2-) + (6S)-5,6,7,8-tetrahydrofolate | intracellular | 2.1.2.3 | CD31A_0850 or CD31A_0849 or CD31A_1264 or CD31A_2047 or MetaCyc_GH9X_871_MONOMER | -
5-formaminoimidazole-4-carboxamide-1-beta-D-ribofuranosyl 5'-monophosphate synthetase | ATP + 5-amino-1-(5-phospho-D-ribosyl)imidazole-4-carboxamide(2-) + formate ⇌ 5-formamido-1-(5-phospho-D-ribosyl)imidazole-4-carboxamide(2-) + ADP + phosphate | intracellular | 6.3.4.- | CD31A_0850 | -
10-Formyltetrahydrofolate:5'-phosphoribosylglycinamide formyltransferase | H(+) + N(2)-formyl-N(1)-(5-phospho-D-ribosyl)glycinamide(2-) + (6S)-5,6,7,8-tetrahydrofolate ⇌ 10-formyltetrahydrofolate(2-) + N(1)-(5-phospho-D-ribosyl)glycinamide(1-) | intracellular | 2.1.2.2 | CD31A_0849 or CD31A_2047 or CD31A_0850 or CD31A_1264 or MetaCyc_GH9X_870_MONOMER or MetaCyc_GH9X_2097_MONOMER | -
5-Phospho-D-ribosylamine:glycine ligase (ADP-forming) | H(+) + N(1)-(5-phospho-D-ribosyl)glycinamide(1-) + ADP + phosphate ⇌ glycine + ATP + 5-phosphonato-D-ribosylaminium(1-) | intracellular | 6.3.4.13 | CD31A_1929 or MetaCyc_GH9X_1978_MONOMER | -
5'-Inosinate phosphoribohydrolase | hypoxanthine + D-ribose 5-phosphate ⇌ IMP(2-) + H2O | intracellular | 3.2.2.12 | CD31A_1994 | -
GMP:diphosphate 5-phospho-alpha-D-ribosyltransferase | guanine + 5-phosphoribosyl diphosphate ⇌ diphosphate(3-) + GMP(3-) | intracellular | 2.4.2.22, 2.4.2.7, 2.4.2.8 | CD31A_1994 or CD31A_1374 or MetaCyc_GH9X_2044_MONOMER | -
GTP diphosphohydrolase (diphosphate-forming) | H2O + GTP ⇌ H(+) + diphosphate(3-) + GMP(3-) | intracellular | 3.5.4.25, 3.6.1.19, 3.6.1.55, 3.6.1.8, 3.6.1.9 | CD31A_0920 or CD31A_1848 | -
Guanosine 5'-monophosphate phosphohydrolase | guanosine + phosphate ⇌ GMP(3-) + H2O | intracellular | 3.1.3.1, 3.1.3.2, 3.1.3.25, 3.1.3.31, 3.1.3.5, 3.1.3.6, 3.6.1.11 | MetaCyc_GH9X_1733_MONOMER | -
XTP pyrophosphohydrolase | H(+) + diphosphate(3-) + 5'-xanthylate(2-) ⇌ XTP(3-) + H2O | intracellular | 3.6.1.-, 3.6.1.19 | CD31A_0920 or CD31A_1848 | -
2'-Deoxyinosine-5'-triphosphate pyrophosphohydrolase | dITP + H2O ⇌ H(+) + diphosphate(3-) + dIMP | intracellular | 3.6.1.-, 3.6.1.19 | CD31A_0920 or CD31A_1848 | -
1-(5'-Phosphoribosyl)-5-amino-4-imidazolecarboxamide:pyrophosphate phosphoribosyltransferase | 5-phosphoribosyl diphosphate + 5-amino-4-imidazolecarboxyamide ⇌ diphosphate(3-) + 5-amino-1-(5-phospho-D-ribosyl)imidazole-4-carboxamide(2-) | intracellular | 2.4.2.7 | CD31A_1374 | -
1-(5'-Phosphoribosyl)-5-amino-4-(N-succinocarboxamide)-imidazole AMP-lyase | (2S)-2-[5-amino-1-(5-O-phosphonato-beta-D-ribosyl)imidazole-4-carboxamido]succinate ⇌ 5-amino-1-(5-phospho-D-ribosyl)imidazole-4-carboxamide(2-) + fumarate(2-) | intracellular | 4.3.2.2 | CD31A_1925 or MetaCyc_GH9X_1974_MONOMER | -
ATP diphosphate-lyase (cyclizing; 3',5'-cyclic-AMP-forming) | ATP ⇌ diphosphate(3-) + 3',5'-cyclic AMP(1-) | intracellular | 4.6.1.1 | MetaCyc_GH9X_348_MONOMER | -
guanosine:phosphate alpha-D-ribosyltransferase | guanine + alpha-D-ribose 1-phosphate(2-) ⇌ guanosine + phosphate | intracellular | 2.4.2.1, 2.4.2.15 | CD31A_0264 | -
Adenosine:phosphate alpha-D-ribosyltransferase | adenosine + phosphate ⇌ adenine + alpha-D-ribose 1-phosphate(2-) | intracellular | 2.4.2.1, 2.4.2.28 | CD31A_0264 or CD31A_1759 or MetaCyc_GH9X_276_MONOMER | -
Deoxyadenosine:orthophosphate ribosyltransferase | adenine + 2-deoxy-alpha-D-ribose 1-phosphate(2-) ⇌ 2'-deoxyadenosine + phosphate | intracellular | 2.4.2.1, 2.4.2.4 | CD31A_0264 or MetaCyc_GH9X_276_MONOMER | -
D-Ribose 1,5-phosphomutase | alpha-D-ribose 1-phosphate(2-) ⇌ D-ribose 5-phosphate | intracellular | 5.4.2.2, 5.4.2.7 | CD31A_1882 | -
ATP:D-ribose-5-phosphate diphosphotransferase | H(+) + AMP + 5-phosphoribosyl diphosphate ⇌ ATP + D-ribose 5-phosphate | intracellular | 2.7.6.1 | CD31A_0908 or MetaCyc_GH9X_929_MONOMER | -
ADP-ribose ribophosphohydrolase | H2O + ADP-D-ribose ⇌ 2 H(+) + AMP + D-ribose 5-phosphate | intracellular | 3.6.1.-, 3.6.1.13, 3.6.1.21, 3.6.1.53 | CD31A_1197 | -
1-(5-Phosphoribosyl)-5-amino-4-carboxyimidazole:L-aspartate ligase (ADP-forming) | H(+) + (2S)-2-[5-amino-1-(5-O-phosphonato-beta-D-ribosyl)imidazole-4-carboxamido]succinate + ADP + phosphate ⇌ ATP + L-aspartate(1-) + 5-amino-1-(5-phosphonato-D-ribosyl)imidazole-4-carboxylate | intracellular | 6.3.2.6 | CD31A_1924 or MetaCyc_GH9X_1973_MONOMER | -
5-carboxyamino-1-(5-phospho-D-ribosyl)imidazole carboxymutase | 5-amino-1-(5-phosphonato-D-ribosyl)imidazole-4-carboxylate ⇌ 5-carboxylatoamino-1-(5-O-phosphonato-D-ribosyl)imidazole(3-) | intracellular | 5.4.99.18 | CD31A_0668 or MetaCyc_GH9X_684_MONOMER | -
ATP:ADP phosphatransferase | ATP + ADP ⇌ ATP + ADP | intracellular | 2.4.2.12, 2.7.4.6, 3.6.4.10 | CD31A_1786 or CD31A_1569 | -
ATP:AMP phosphotransferase | AMP + ATP ⇌ 2 ADP | intracellular | 2.7.4.3 | CD31A_0538 or MetaCyc_GH9X_556_MONOMER | -
ATP:IDP phosphotransferase | H(+) + ATP + IDP ⇌ ITP(3-) + ADP | intracellular | 2.7.4.6 | CD31A_1786 | -
guanosine 3'-diphosphate 5'-triphosphate 5'-phosphohydrolase | 2 H(+) + guanosine 3',5'-bis(diphosphate) + phosphate ⇌ H(+) + guanosine 3'-diphosphate 5'-triphosphate + H2O | intracellular | 3.6.1.11, 3.6.1.40 | CD31A_0925 | -
ATP:GTP 3'-diphosphotransferase | H(+) + AMP + guanosine 3'-diphosphate 5'-triphosphate ⇌ ATP + GTP | intracellular | 2.7.6.5 | CD31A_1373 or MetaCyc_GH9X_1404_MONOMER or MetaCyc_GH9X_1713_MONOMER | -
ATP:dIDP phosphotransferase | dIDP + ATP ⇌ dITP + ADP | intracellular | 2.7.4.6 | CD31A_1786 | -
ATP:adenylylsulfate 3'-phosphotransferase | H(+) + 3'-phosphoadenosine-5'-phosphosulfate + ADP ⇌ adenosine 5'-phosphosulfate + ATP | intracellular | 2.7.1.25 | CD31A_0837 | -
ATP phosphohydrolase | H2O + ATP ⇌ H(+) + ADP + phosphate | intracellular | 3.6.3.6 | MetaCyc_GH9X_1052_MONOMER or MetaCyc_GH9X_1253_MONOMER or MetaCyc_GH9X_739_MONOMER or MetaCyc_GH9X_742_MONOMER or MetaCyc_GH9X_1289_MONOMER | -

Subsystem: Purine metabolism